Glyoxylate and dicarboxylate metabolism in Laribacter hongkongensis DSM 14985
Subsystem of 1122157.5 (emmamglass/ProbioticsAndWomensHealth), a genome-scale metabolic model of Laribacter hongkongensis DSM 14985. It holds 15 reactions and 36 genes.
The model file names no subsystems; reactions are grouped by the subsystem or pathway that their identifiers have in BiGG, VMH, KEGG or MetaCyc, so a group may be only a fragment of its pathway.
Gene identifiers with a prefix, such as lhk:LHK_01110, appear to be sequence matches in KEGG and can belong to other species.

1. (R)-3-Hydroxybutanoyl-CoA:NADP+ oxidoreductase, EC 1.1.1.36
   (R)-3-Hydroxybutanoyl-CoA + NADP ⇌ Acetoacetyl-CoA + NADPH + H+  (cytosol)
   Genes: lhk:LHK_01110

2. Phosphoglycolate Phosphatase, Glyoxysomal, EC 3.1.3.18
   2-Phosphoglycolate + H2O → Phosphate + Glycolate  (cytosol)
   Genes: lhk:LHK_01844 or ssal:SPISAL_01740 or lhk:LHK_01067 or cpaf:C6V80_05305

3. (S)-2-Hydroxy-Acid Oxidase, EC 1.1.3.15
   Glycolate + O2 → Glyoxalate + H2O2  (cytosol)
   Genes: tvr:TVD_12460 or ftq:RO31_1351 or dms:E8L03_10965 or salq:SYNTR_0823

4. Glycolate dehydrogenase (NAD), EC 1.1.1.26, 1.1.1.29, 1.1.99.14
   NAD + Glycolate ⇌ NADH + Glyoxalate + H+  (cytosol)
   Genes: lhk:LHK_01809

5. ICL, EC 4.1.3.1
   D-threo-Isocitric acid ⇌ Succinate + Glyoxalate  (cytosol)
   Genes: lhk:LHK_02742

6. 2-Keto-4-Hydroxyglutaric Aldolase, EC 4.1.3.16, 4.1.3.42
   4-Hydroxy-2-oxoglutarate ⇌ Pyruvate + Glyoxalate  (cytosol)
   Genes: lhk:LHK_03117

7. (3R)-3-Hydroxybutanoyl-CoA hydro-lyase, EC 4.2.1.55
   (R)-3-Hydroxybutanoyl-CoA ⇌ H2O + Crotonyl-CoA  (cytosol)
   Genes: lhk:LHK_02914 or sula:BFU36_00745

8. CAT, EC 1.11.1.21, 1.11.1.6
   2 H2O2 → 2 H2O + O2  (cytosol)
   Genes: lhk:LHK_01264

9. (S)-Malate:CoA ligase (ADP-forming), EC 6.2.1.9
   ATP + CoA + L-Malate ⇌ Malyl-CoA + ADP + Phosphate  (cytosol)
   Genes: mpsy:CEK71_18045

10. Hydroxypyruvate Aldose-Ketose-Isomerase, EC 5.3.1.22
   Hydroxypyruvate ⇌ Tartronate semialdehyde  (cytosol)
   Genes: lhk:LHK_00756

11. (R)-Glycerate:NADP+ oxidoreductase, EC 1.1.1.60
   NADP + Glycerate ⇌ NADPH + H+ + Tartronate semialdehyde  (cytosol)
   Genes: lhk:LHK_02488

12. 2-Hydroxy-3-Oxopropionate Reductase, EC 1.1.1.60
   NAD + Glycerate ⇌ NADH + H+ + Tartronate semialdehyde  (cytosol)
   Genes: lhk:LHK_02488

13. Formyltetrahydrofolate Hydrolase, EC 3.5.1.10
   H2O + 10-Formyltetrahydrofolate ⇌ Formate + H+ + Tetrahydrofolate  (cytosol)
   Genes: lhk:LHK_01017

14. Nad+ Oxidoreductase, EC 1.17.1.9, 1.2.1.2
   NAD + Formate → NADH + CO2  (cytosol)
   Genes: lhk:LHK_00801 or lhk:LHK_00284 or lhk:LHK_00803 or lhk:LHK_00802 or sul:SYO3AOP1_0029 or lhk:LHK_00286 or azc:AZC_1157 or lhk:LHK_00285 or tbh:Tbon_13510 or tos:Theos_1375

15. Aminomethyltransferase, EC 1.4.4.2, 1.8.1.4, 2.1.2.10
   NAD + Glycine + Tetrahydrofolate ⇌ NADH + CO2 + NH3 + 5-10-Methylenetetrahydrofolate  (cytosol)
   Genes: lhk:LHK_02723 or lhk:LHK_00131 or nde:NIDE1059 or lhk:LHK_02722 or lhk:LHK_01492 or lhk:LHK_02724 or lhk:LHK_02413